Exchange/demand reaction in Salmonella enterica subsp enterica serovar Enteritidis str CDC 2010K 1811
Subsystem of AGORA2 Salmonella enterica subsp enterica serovar Enteritidis str CDC 2010K 1811, a genome-scale metabolic model of Salmonella enterica subsp enterica serovar Enteritidis str CDC 2010K 1811, version 2.01. It holds 206 reactions and 102 genes.

1. Demand for ATP, Cytosolic (DM_atp_c_)
   ATP + H2O => ADP + H+ + phosphate  (cytosol)

2. DNA replication (dreplication)
   => DNA replication  (cytosol)
   Genes: SEEE1811_RS41140 and unknown gene and SEEE1811_RS29645 and SEEE1811_RS43240 and SEEE1811_RS30835 and unknown gene and SEEE1811_RS24460 and SEEE1811_RS41315 and unknown genes and SEEE1811_RS42965 and SEEE1811_RS26590 and SEEE1811_RS46205 and SEEE1811_RS24470 and SEEE1811_RS31595 and SEEE1811_RS41280 and unknown gene and SEEE1811_RS28500 and SEEE1811_RS25575 and SEEE1811_RS24455 and unknown gene and SEEE1811_RS34610

3. Protein biosynthesis (pbiosynthesis)
   => Protein biosynthesis  (cytosol)
   Genes: SEEE1811_RS41145 and SEEE1811_RS28380 and unknown gene and SEEE1811_RS33590 and SEEE1811_RS33510 and SEEE1811_RS33595 and SEEE1811_RS44800 and SEEE1811_RS33570 and SEEE1811_RS36210 and SEEE1811_RS40805 and SEEE1811_RS28965 and SEEE1811_RS33645 and SEEE1811_RS33565 and SEEE1811_RS44250 and SEEE1811_RS33580 and SEEE1811_RS25030 and SEEE1811_RS40070 and SEEE1811_RS42890 and SEEE1811_RS35080 and SEEE1811_RS33585 and SEEE1811_RS33525 and SEEE1811_RS42990 and SEEE1811_RS35255 and SEEE1811_RS36250 and (SEEE1811_RS27720 or SEEE1811_RS38980) and SEEE1811_RS33560 and SEEE1811_RS39145 and SEEE1811_RS33520 and SEEE1811_RS44255 and (SEEE1811_RS33535 or SEEE1811_RS31665) and SEEE1811_RS33550 and SEEE1811_RS25035 and SEEE1811_RS39140 and SEEE1811_RS31340 and SEEE1811_RS33605 and SEEE1811_RS30285 and SEEE1811_RS40495 and SEEE1811_RS33635 and SEEE1811_RS39595 and SEEE1811_RS33625 and SEEE1811_RS30825 and SEEE1811_RS33705 and SEEE1811_RS32700 and SEEE1811_RS40695 and SEEE1811_RS33620 and SEEE1811_RS34660 and unknown gene and SEEE1811_RS44265 and SEEE1811_RS27065 and SEEE1811_RS33640 and SEEE1811_RS44260 and SEEE1811_RS33610 and SEEE1811_RS33555 and unknown gene and SEEE1811_RS30300 and SEEE1811_RS28395 and SEEE1811_RS39600 and SEEE1811_RS33630 and SEEE1811_RS33475 and SEEE1811_RS39590 and SEEE1811_RS40700 and SEEE1811_RS30605 and SEEE1811_RS33575 and SEEE1811_RS40490 and SEEE1811_RS30295 and SEEE1811_RS33600 and (SEEE1811_RS0123995 or SEEE1811_RS31670) and SEEE1811_RS33530 and SEEE1811_RS33615 and SEEE1811_RS39185 and SEEE1811_RS33710 and unknown gene and SEEE1811_RS25855 and SEEE1811_RS0123000 and SEEE1811_RS27050 and SEEE1811_RS44245 and SEEE1811_RS33545

4. RNA transcription (rtranscription)
   => RNA transcription  (cytosol)
   Genes: unknown gene and SEEE1811_RS29250 and SEEE1811_RS40785 and unknown gene and SEEE1811_RS33515 and SEEE1811_RS41135 and unknown gene and SEEE1811_RS39605 and SEEE1811_RS28390 and SEEE1811_RS39610 and SEEE1811_RS41170 and SEEE1811_RS26060 and SEEE1811_RS24450

Boundary reactions, cytosol, leaves the system: 4-Hydroxy-benzyl alcohol; 5-deoxyribose; 5-Methylthio-D-ribose; S-Adenosyl-4-methylthio-2-oxobutanoate; Hydroquinone; Sodium; Biotin; 5-Deoxyadenosine; [ThiS protein].

Boundary reactions, cytosol, both ways: 4,5-dihydroxy-2,3-pentanedione; Produced biomass; 5,6-Dimethylbenzimidazole; Sulfur; Thiocarboxy-[ThiS protein].

Boundary reactions, extracellular space, both ways: (S)-propane-1,2-diol; 1,5-Diaminopentane; 2-Dehydro-3-deoxy-D-gluconate; 2-Demethylmenaquinone 8; (3,4-dihydroxyphenyl)acetate; L-dopa; 3-Hydroxyphenylacetate; 4-Aminobutanoate; 5-Aminosalicylic Acid (Mesalamine); 5-Fluorouracil; 7-Aminoclonazepam; Acetate; N-Acetyl-5-Aminosalicylic Acid; Acetaldehyde; N-acetyl-D-glucosamine; N-Acetylisoniazid; N-acetylneuraminate; Adenine; Adenosylcobalamin; 2-Oxoglutarate; D-alanine; L-alanine; L-alanyl-L-aspartate; L-alanyl-L-glutamine; L-alanyl-L-glutamate; L-alanylglycine; L-alanyl-L-histidine; L-alanyl-L-leucine; L-alanyl-L-threonine; Allantoin; 7-Amino Nitrozepam; L-arabinose; Arbutin; L-arginine; L-aspartate; (R)-3-hydroxybutyrate; benzoate; Benzamide; calcium(2+); Cob(I)alamin; Cob(II)alamin; Cadmium; L-cysteinylglycine; Chloramphenicol; Citrate; Chloride; Carbon dioxide; Co2+; L-Carnitine; cytosine; crotonobetaine; Cu2+; L-cysteine; Clonazepam; Gemcitabine; 2,2-Difluorodeoxyuridine; Dimethyl sulfide; Dimethyl sulfoxide; Dopamine; 2-deoxy-D-ribose; Ethanolamine; Ethanol; 5-Fluorocytosine; Fe2+; Fe3+; Ferrichrome; Formate; D-Fructose; L-Fucose 1-phosphate; L-fucose; Fumarate; D-Glucose 6-phosphate; D-Galactose; D-Galactarate; D-Galactonate; galactitol; D-Galacturonate; D-Glucosamine; gamma-butyrobetaine; glycolaldehyde; D-glucose; D-gluconate; D-glucarate(2-); D-glucuronate; L-glutamine; L-glutamate; Glycine; Glycyl-L-asparagine; Glycyl-L-aspartate; glycine betaine; Glycerol; Glycerol 3-phosphate; Gly-Cys; Glycyl-L-glutamine; Glycyl-L-glutamate; Glycylleucine; Glycyl-L-methionine; Glycylphenylalanine; Glycylproline; Glycyl-L-tyrosine; proton; Water; Hydrogen sulfide; Hexadecanoate (n-C16:0); Hg2+; L-histidine; Hypoxanthine; L-Idonate; L-isoleucine; Isoniazid; potassium; D-lactate; L-lactate; L-leucine; L-lysine; L-malate; Maltose; Maltohexaose; maltotriose; D-Mannose; D-Mannose 6-phosphate; mannotriose (beta-1,4); Melibiose; methanol; D-Methionine; L-methionine; L-methionyl-L-alanine; L-methionine-R-sulfoxide; L-Methionine Sulfoxide; magnesium; Mn2+; D-Mannitol; Menaquinone 8; Sodium; Nitrosochloramphenicol; Ammonium; nickel; NMN; Nitrite; Nitrate; Nitrazepam, Benzalin, Neozepam; O2; Oxaloacetate; octadecanoate (n-C18:0); Ornithine; oxalate(2-); Lead; p-Cresol; L-phenylalanine; Protoheme.

Boundary reactions, extracellular space, both ways: hydrogenphosphate; Pimelate; (R)-Pantothenate; Propionate; Diphosphate; Phenylpropanoate; L-proline; Putrescine; Pyruvate; D-ribose; Riboflavin; L-Rhamnose; Salicin; D-glucitol; selenate; selenite; D-serine; L-serine; Siroheme; sulfate; Spermidine; Succinate; Sucrose; Thiamin; L-threonine; trimethylamine; Trimethylamine N-oxide; Trehalose; L-tryptophan; thiosulfate(2-); tetradecanoate (n-C14:0); L-tyrosine; uracil; L-valine; Xanthine; xanthosine; aldehydo-D-xylose; Zinc.